One subsystem of EMBL GEMs Lachnobacterium bovis DSM 14045, a genome-scale metabolic model of Lachnobacterium bovis DSM 14045: 18 reactions and 1 gene.
The model file names no subsystems; reactions are grouped by the subsystem or pathway that their identifiers have in BiGG, VMH, KEGG or MetaCyc, so a group may be only a fragment of its pathway.

1. 3-deoxy -D-manno-octulosonic -acid 8-phosphate synthase, EC 2.5.1.55
   D-Arabinose 5-phosphate + H2O + Phosphoenolpyruvate → 3-Deoxy-D-manno-octulosonate 8-phosphate + Phosphate  (cytosol)

2. 3-deoxy-manno-octulosonate-8-phosphatase, EC 3.1.3.45
   H2O + 3-Deoxy-D-manno-octulosonate 8-phosphate → 3-Deoxy-D-manno-2-octulosonate + Phosphate  (cytosol)

3. Galactosyltransferase LPS O antigen biosynthesis
   Undecaprenyl phosphate + UDPgalactose → UMP + Undecaprenyl-diphosphate-galactose  (cytosol)

4. Rhamnosyl transferase LPS O antigen biosynthesis
   DTDP-L-rhamnose + Undecaprenyl-diphosphate-galactose → DTDP + H+ + Undecaprenyl-diphosphate-galactose-rhamnose  (cytosol)

5. Mannosyl transferase LPS O antigen biosynthesis
   GDP-D-mannose + Undecaprenyl-diphosphate-galactose-rhamnose → GDP + H+ + Undecaprenyl-diphosphate-galactose-rhamnose-mannose  (cytosol)

6. Abequosyl transferase LPS O antigen biosynthesis
   Undecaprenyl-diphosphate-galactose-rhamnose-mannose + CDP-abequose → CDP + H+ + Undecaprenyl diphosphate galactose-rhamnose-mannose-abequose  (cytosol)

7. UDP-N-acetylglucosamine acyltransferase, EC 2.3.1.129
   (R)-3-Hydroxytetradecanoyl-[acyl-carrier protein] + UDP-N-acetyl-D-glucosamine ⇌ Acyl carrier protein + UDP-3-O-(3-hydroxytetradecanoyl)-N-acetylglucosamine  (cytosol)

8. UDP-3-O-acetylglucosamine deacetylase, EC 3.5.1.108
   H2O + UDP-3-O-(3-hydroxytetradecanoyl)-N-acetylglucosamine → Acetate + UDP-3-O-(3-hydroxytetradecanoyl)-D-glucosamine  (cytosol)

9. UDP-3-O-(3-hydroxymyristoyl)glucosamine acyltransferase, EC 2.3.1.191
   (R)-3-Hydroxytetradecanoyl-[acyl-carrier protein] + UDP-3-O-(3-hydroxytetradecanoyl)-D-glucosamine → Acyl carrier protein + H+ + UDP-2,3-bis(3-hydroxytetradecanoyl)glucosamine  (cytosol)

10. Lipid A disaccaride synthase, EC 2.4.1.182
   2,3-Bis(3-hydroxytetradecanoyl)-beta-D-glucosaminyl 1-phosphate + UDP-2,3-bis(3-hydroxytetradecanoyl)glucosamine → H+ + Lipid A Disaccharide + UDP  (cytosol)

11. Tetraacyldisaccharide 4'kinase, EC 2.7.1.130
   ATP + Lipid A Disaccharide → ADP + H+ + 2,3,2'3'-Tetrakis(beta-hydroxymyristoyl)-D-glucosaminyl-1,6-beta-D-glucosamine 1,4'-bisphosphate  (cytosol)

12. 3-deoxy-D-manno-octulosonic acid transferase, EC 2.4.99.12
   CMP-3-deoxy-D-manno-octulosonate + 2,3,2'3'-Tetrakis(beta-hydroxymyristoyl)-D-glucosaminyl-1,6-beta-D-glucosamine 1,4'-bisphosphate → CMP + H+ + KDO-lipid IV(A)  (cytosol)

13. 3-deoxy-D-manno-octulosonic acid transferase, EC 2.4.99.13
   CMP-3-deoxy-D-manno-octulosonate + KDO-lipid IV(A) → CMP + H+ + KDO(2)-lipid IV(A)  (cytosol)

14. Endotoxin Synthesis (palmitoleoyl ACP)
   Cis-hexadec-9-enoyl-[acyl-carrier protein] (n-C16:1) + KDO(2)-lipid IV(A) → Acyl carrier protein + KDO(2)-lipid IV(A) with palmitoleoyl  (cytosol)

15. Endotoxin Synthesis (myristoyl transferase)
   KDO(2)-lipid IV(A) with palmitoleoyl + Myristoyl-ACP (n-C14:0ACP) → Acyl carrier protein + Cold adapted KDO(2)-lipid (A)  (cytosol)

16. Lipid (cold) A transport via ABC system (periplasm)
   ATP [cytosol] + H2O [cytosol] + Cold adapted KDO(2)-lipid (A) [cytosol] → ADP [cytosol] + H+ [cytosol] + Phosphate [cytosol] + Cold adapted KDO(2)-lipid (A) [periplasm]
   Genes: WP_074717374.1

17. Cold lipid A transport via vector (periplasm to extracellular)
   Cold adapted KDO(2)-lipid (A) [periplasm] → Cold adapted KDO(2)-lipid (A) [extracellular space]

18. UDP-sugar hydrolase, EC 3.6.1.54
   H2O + UDP-2,3-bis(3-hydroxytetradecanoyl)glucosamine → 2 H+ + 2,3-Bis(3-hydroxytetradecanoyl)-beta-D-glucosaminyl 1-phosphate + UMP  (cytosol)

Subsystem: Lipopolysaccharide Biosynthesis / Recycling